One subsystem of BiGGr 562_64246, a genome-scale metabolic model of Escherichia coli (genome 562.64246): 24 reactions and 24 genes.
The model file names no subsystems; reactions are grouped by the subsystem or pathway that their identifiers have in BiGG, VMH, KEGG or MetaCyc, so a group may be only a fragment of its pathway.

reaction | equation | compartment | EC | gene rule | PMID
3-deoxy-D-arabino-heptulosonate 7-phosphate synthetase | D-erythrose 4-phosphate(2-) + H2O + phosphonatoenolpyruvate → 7-phospho-2-dehydro-3-deoxy-D-arabino-heptonate + phosphate | cytosol | 2.5.1.54 | GGCOJIHN_04803 or GGCOJIHN_01917 or GGCOJIHN_00767 | -
3-dehydroquinate synthase | 7-phospho-2-dehydro-3-deoxy-D-arabino-heptonate → 3-dehydroquinate + phosphate | cytosol | 4.2.3.4 | GGCOJIHN_03904 | -
3-dehydroquinate dehydratase, irreversible | 3-dehydroquinate → 3-dehydroshikimate + H2O | cytosol | 4.2.1.10 | GGCOJIHN_00754 | -
shikimate dehydrogenase | 3-dehydroshikimate + hydron + NADPH(4-) ⇌ NADP(3-) + shikimate | cytosol | 1.1.1.25, 1.1.1.282 | GGCOJIHN_03998 or GGCOJIHN_00753 | -
Quinate dehydrogenase (NADP) | NADP(3-) + (-)-quinic acid → 3-dehydroquinate + 2 hydron + NADPH(4-) | cytosol | - | GGCOJIHN_00753 | -
indole-3-glycerol-phosphate synthase | 1-(2-carboxylatophenylamino)-1-deoxy-D-ribulose 5-phosphate(3-) + hydron → (1S,2R)-1-C-(indol-3-yl)glycerol 3-phosphate(2-) + CO2 + H2O | cytosol | 4.1.1.48 | GGCOJIHN_01049 | -
tryptophan synthase (indoleglycerol phosphate) | (1S,2R)-1-C-(indol-3-yl)glycerol 3-phosphate(2-) → glyceraldehyde 3-phosphate(2-) + 3H-indole | cytosol | 4.1.2.8, 4.2.1.20 | GGCOJIHN_01051 and GGCOJIHN_01050 | -
Tryptophanase (L-tryptophan) | H2O + L-tryptophan zwitterion ⇌ 3H-indole + ammonium + pyruvate | cytosol | 4.1.99.1 | GGCOJIHN_03564 | -
tryptophan synthase (indole) | 3H-indole + L-serine → H2O + L-tryptophan zwitterion | cytosol | 4.2.1.122, 4.2.1.20 | GGCOJIHN_01051 and GGCOJIHN_01050 | -
tryptophan synthase (indoleglycerol phosphate) | (1S,2R)-1-C-(indol-3-yl)glycerol 3-phosphate(2-) + L-serine → glyceraldehyde 3-phosphate(2-) + H2O + L-tryptophan zwitterion | cytosol | 4.2.1.20 | GGCOJIHN_01051 and GGCOJIHN_01050 | -
prephenate dehydratase | hydron + prephenate(2-) → CO2 + H2O + keto-phenylpyruvate | cytosol | 4.2.1.51, 4.2.1.91 | GGCOJIHN_04805 | -
phenylalanine transaminase | 2-oxoglutarate(2-) + L-phenylalanine zwitterion ⇌ L-glutamate(1-) + keto-phenylpyruvate | cytosol | 2.6.1.1, 2.6.1.5, 2.6.1.57 | GGCOJIHN_03186 or GGCOJIHN_01659 or GGCOJIHN_03501 | -
tyrosine transaminase | 2-oxoglutarate(2-) + L-tyrosine ⇌ 3-(4-hydroxyphenyl)pyruvate + L-glutamate(1-) | cytosol | 2.6.1.1, 2.6.1.5, 2.6.1.57 | GGCOJIHN_03186 or GGCOJIHN_01659 or GGCOJIHN_03501 | -
shikimate kinase | ATP(4-) + shikimate → ADP(3-) + hydron + 3-phosphonatoshikimate(3-) | cytosol | 2.7.1.71 | GGCOJIHN_03903 or GGCOJIHN_02320 | -
3-phosphoshikimate 1-carboxyvinyltransferase | phosphonatoenolpyruvate + 3-phosphonatoshikimate(3-) ⇌ 5-O-(1-carboxylatovinyl)-3-phosphonatoshikimate + phosphate | cytosol | 2.5.1.19 | GGCOJIHN_01681 | -
chorismate synthase | 5-O-(1-carboxylatovinyl)-3-phosphonatoshikimate → chorismate(2-) + phosphate | cytosol | 4.2.3.5 | GGCOJIHN_05144 | -
anthranilate synthase | chorismate(2-) + L-glutamine → anthranilate + L-glutamate(1-) + hydron + pyruvate | cytosol | 4.1.3.27 | GGCOJIHN_01048 and GGCOJIHN_01047 | -
anthranilate phosphoribosyltransferase | anthranilate + 5-O-phosphonato-alpha-D-ribofuranosyl diphosphate(5-) → diphosphate(3-) + N-(5-phosphonato-beta-D-ribosyl)anthranilate | cytosol | 2.4.2.18 | GGCOJIHN_01048 | -
phosphoribosylanthranilate isomerase (irreversible) | N-(5-phosphonato-beta-D-ribosyl)anthranilate → 1-(2-carboxylatophenylamino)-1-deoxy-D-ribulose 5-phosphate(3-) | cytosol | 5.3.1.24 | GGCOJIHN_01049 | -
acetyl-CoA:anthranilate acetyltransferase | acetyl-CoA(4-) + anthranilate → N-acetylanthranilate + coenzyme A(4-) | cytosol | - | GGCOJIHN_00464 | -
chorismate mutase | chorismate(2-) → prephenate(2-) | cytosol | 5.4.99.5 | GGCOJIHN_04805 or GGCOJIHN_04804 | -
prephenate dehydrogenase | NAD(1-) + prephenate(2-) → 3-(4-hydroxyphenyl)pyruvate + CO2 + NADH(2-) | cytosol | 1.3.1.12 | GGCOJIHN_04804 | -
phospho-L-tyrosine phosphatase (periplasmic) | H2O + O(4)-phosphonatotyrosine(2-) → phosphate + L-tyrosine | periplasm | - | GGCOJIHN_03184 | -
Quinate dehydrogenase | NAD(1-) + (-)-quinic acid → 3-dehydroquinate + 2 hydron + NADH(2-) | cytosol | 1.1.1.24, 1.1.1.282 | GGCOJIHN_00753 | -

Subsystem: Tyrosine, Tryptophan, and Phenylalanine Metabolism